A KEGG organism pathway
Organism: Sesamum indicum (sesame) (Eukaryotes > Plants > Eudicots > Sesame family) (part 1 of 2)
The steps and any description are KEGG's general ones. This genome's genes are matched to them by orthology.

Reaction sequence 1:
1. L-Glutamate => L-Glutamyl-tRNA(Glu). tRNA(Glu) + L-Glutamate + ATP <=> L-Glutamyl-tRNA(Glu) + Diphosphate + AMP (R05578, EC 6.1.1.17). Catalysed by glutamyl-tRNA synthetase: 105169020, ERS (105169873).
2. L-Glutamyl-tRNA(Glu) => (S)-4-Amino-5-oxopentanoate. L-Glutamyl-tRNA(Glu) + NADPH + H+ <=> (S)-4-Amino-5-oxopentanoate + tRNA(Glu) + NADP+ (R04109, EC 1.2.1.70). Catalysed by glutamyl-tRNA reductase: 105159056, 105169321.
3. (S)-4-Amino-5-oxopentanoate => 5-Aminolevulinate. 5-Aminolevulinate <=> (S)-4-Amino-5-oxopentanoate (R02272, EC 5.4.3.8). Catalysed by glutamate-1-semialdehyde 2,1-aminomutase: 105156088.
4. 5-Aminolevulinate => Porphobilinogen. 2 5-Aminolevulinate <=> Porphobilinogen + 2 H2O (R00036, EC 4.2.1.24). Catalysed by porphobilinogen synthase: 105155358.
5. Porphobilinogen => Hydroxymethylbilane. 4 Porphobilinogen + H2O <=> Hydroxymethylbilane + 4 Ammonia (R00084, EC 2.5.1.61). Catalysed by hydroxymethylbilane synthase: 105176519.
6. Hydroxymethylbilane => Uroporphyrinogen III. Hydroxymethylbilane <=> Uroporphyrinogen III + H2O (R03165, EC 4.2.1.75). Catalysed by uroporphyrinogen-III synthase: HEMD (105166231).
7. Uroporphyrinogen III => Coproporphyrinogen III. Uroporphyrinogen III <=> Coproporphyrinogen III + 4 CO2 (R03197, EC 4.1.1.37). Catalysed by uroporphyrinogen decarboxylase: HEME2 (105166996), HEME1 (105176937).
8. Coproporphyrinogen III => Protoporphyrinogen IX. Coproporphyrinogen III + Oxygen <=> Protoporphyrinogen IX + 2 CO2 + 2 H2O (R03220, EC 1.3.3.3). Catalysed by coproporphyrinogen III oxidase: 105175924.
9. Protoporphyrinogen IX => Protoporphyrin. Protoporphyrinogen IX + 3 Oxygen <=> Protoporphyrin + 3 Hydrogen peroxide (R03222, EC 1.3.3.4). Catalysed by protoporphyrinogen/coproporphyrinogen III oxidase: PPOX (105162979), HEMG2 (105177408).
10. Protoporphyrin => Heme. Protoporphyrin + Fe2+ <=> Heme + 2 H+ (R00310, EC 4.98.1.1). Catalysed by protoporphyrin/coproporphyrin ferrochelatase: 105175450, 105178020.

Reaction sequence 2 (genes listed for only part of it):
1. Chorismate <=> Isochorismate (R01717, EC 5.4.4.2). Catalysed by menaquinone-specific isochorismate synthase: 105157014, 105168770; isochorismate synthase / 2-succinyl-5-enolpyruvyl-6-hydroxy-3-cyclohexene-1-carboxylate synthase / 2-succinyl-6-hydroxy-2,4-cyclohexadiene-1-carboxylate synthase / o-succinylbenzoate synthase: PHYLLO (105161713).
2. Isochorismate => 2-Succinyl-5-enolpyruvyl-6-hydroxy-3-cyclohexene-1-carboxylate. Isochorismate + 2-Oxoglutarate <=> 2-Succinyl-5-enolpyruvyl-6-hydroxy-3-cyclohexene-1-carboxylate + CO2 (R08165, EC 2.2.1.9). Catalysed by isochorismate synthase / 2-succinyl-5-enolpyruvyl-6-hydroxy-3-cyclohexene-1-carboxylate synthase / 2-succinyl-6-hydroxy-2,4-cyclohexadiene-1-carboxylate synthase / o-succinylbenzoate synthase: PHYLLO.
3. 2-Succinyl-5-enolpyruvyl-6-hydroxy-3-cyclohexene-1-carboxylate => (1R,6R)-6-Hydroxy-2-succinylcyclohexa-2,4-diene-1-carboxylate. 2-Succinyl-5-enolpyruvyl-6-hydroxy-3-cyclohexene-1-carboxylate <=> (1R,6R)-6-Hydroxy-2-succinylcyclohexa-2,4-diene-1-carboxylate + Pyruvate (R08166, EC 4.2.99.20). Catalysed by isochorismate synthase / 2-succinyl-5-enolpyruvyl-6-hydroxy-3-cyclohexene-1-carboxylate synthase / 2-succinyl-6-hydroxy-2,4-cyclohexadiene-1-carboxylate synthase / o-succinylbenzoate synthase: PHYLLO.
4. (1R,6R)-6-Hydroxy-2-succinylcyclohexa-2,4-diene-1-carboxylate => 2-Succinylbenzoate. 2-Succinylbenzoate + H2O <=> (1R,6R)-6-Hydroxy-2-succinylcyclohexa-2,4-diene-1-carboxylate (R04031, EC 4.2.1.113). Catalysed by isochorismate synthase / 2-succinyl-5-enolpyruvyl-6-hydroxy-3-cyclohexene-1-carboxylate synthase / 2-succinyl-6-hydroxy-2,4-cyclohexadiene-1-carboxylate synthase / o-succinylbenzoate synthase: PHYLLO.
5. 2-Succinylbenzoate => 2-Succinylbenzoyl-CoA. ATP + 2-Succinylbenzoate + CoA <=> AMP + Diphosphate + 2-Succinylbenzoyl-CoA (R04030, EC 6.2.1.26). Catalysed by o-succinylbenzoate---CoA ligase: AAE14 (105167258).
6. 2-Succinylbenzoyl-CoA => 1,4-Dihydroxy-2-naphthoyl-CoA. 2-Succinylbenzoyl-CoA <=> 1,4-Dihydroxy-2-naphthoyl-CoA + H2O (R07263, EC 4.1.3.36). Catalysed by naphthoate synthase: ECHID (105156613).
7. 1,4-Dihydroxy-2-naphthoyl-CoA => 1,4-Dihydroxy-2-naphthoate. 1,4-Dihydroxy-2-naphthoyl-CoA + H2O <=> 1,4-Dihydroxy-2-naphthoate + CoA (R07262, EC 3.1.2.28). Catalysed by 1,4-dihydroxy-2-naphthoyl-CoA hydrolase: 105159746, 105162540.
8. 1,4-Dihydroxy-2-naphthoate => 2-Carboxy-1,4-naphthoquinone. Reaction R12254. No gene is listed for this step.
9. 2-Carboxy-1,4-naphthoquinone + Phytyl diphosphate => 2-Phytyl-1,4-naphthoquinone. Phytyl diphosphate + 2-Carboxy-1,4-naphthoquinone <=> 2-Phytyl-1,4-naphthoquinone + Diphosphate + CO2 (R12255, EC 2.5.1.130). Catalysed by 2-carboxy-1,4-naphthoquinone phytyltransferase: 105169246, 105169248, 105169249.
10. 2-Phytyl-1,4-naphthoquinone => Demethylphylloquinol. 2-Phytyl-1,4-naphthoquinone + NADPH + H+ <=> Demethylphylloquinol + NADP+ (R11061, EC 1.6.5.12). Catalysed by demethylphylloquinone reductase: NDC1 (105176066).
11. Demethylphylloquinol => Phylloquinol. Demethylphylloquinol + S-Adenosyl-L-methionine <=> Phylloquinol + S-Adenosyl-L-homocysteine (R04994, EC 2.1.1.329). Catalysed by demethylphylloquinol methyltransferase: MENG (105156625), 105168283, 105168658.

Reaction sequence 3:
1. GTP => 2,5-Diamino-6-(5-phospho-D-ribosylamino)pyrimidin-4(3H)-one. GTP + 4 H2O <=> Formate + 2,5-Diamino-6-(5-phospho-D-ribosylamino)pyrimidin-4(3H)-one + 2 Orthophosphate (R00425, EC 3.5.4.25). Catalysed by 3,4-dihydroxy 2-butanone 4-phosphate synthase / GTP cyclohydrolase II: GCH (105169255), RIBA3 (105170832), LOC105172615 (105172615).
2. 2,5-Diamino-6-(5-phospho-D-ribosylamino)pyrimidin-4(3H)-one => 5-Amino-6-(5'-phosphoribosylamino)uracil. 2,5-Diamino-6-(5-phospho-D-ribosylamino)pyrimidin-4(3H)-one + H2O <=> 5-Amino-6-(5'-phosphoribosylamino)uracil + Ammonia (R03459, EC 3.5.4.26). Catalysed by diaminohydroxyphosphoribosylaminopyrimidine deaminase / 5-amino-6-(5-phosphoribosylamino)uracil reductase: 105161237, 105172395.
3. 5-Amino-6-(5'-phosphoribosylamino)uracil => 5-Amino-6-(5'-phospho-D-ribitylamino)uracil. 5-Amino-6-(5'-phospho-D-ribitylamino)uracil + NADP+ <=> 5-Amino-6-(5'-phosphoribosylamino)uracil + NADPH + H+ (R03458, EC 1.1.1.193). Catalysed by diaminohydroxyphosphoribosylaminopyrimidine deaminase / 5-amino-6-(5-phosphoribosylamino)uracil reductase: 105161237, 105172395.
4. 5-Amino-6-(5'-phospho-D-ribitylamino)uracil => 5-Amino-6-(1-D-ribitylamino)uracil. 5-Amino-6-(5'-phospho-D-ribitylamino)uracil + H2O <=> 5-Amino-6-(1-D-ribitylamino)uracil + Orthophosphate (R07280, EC 3.1.3.104). Catalysed by FMN hydrolase / 5-amino-6-(5-phospho-D-ribitylamino)uracil phosphatase: FHY1 (105161259); 5-amino-6-(5-phospho-D-ribitylamino)uracil phosphatase: 105157860, 105164093.
5. New starting compound: D-Ribulose 5-phosphate => L-3,4-Dihydroxybutan-2-one 4-phosphate. D-Ribulose 5-phosphate <=> L-3,4-Dihydroxybutan-2-one 4-phosphate + Formate (R07281, EC 4.1.99.12). Catalysed by 3,4-dihydroxy 2-butanone 4-phosphate synthase / GTP cyclohydrolase II: GCH, RIBA3, LOC105172615.
6. 5-Amino-6-(1-D-ribitylamino)uracil + L-3,4-Dihydroxybutan-2-one 4-phosphate => 6,7-Dimethyl-8-(D-ribityl)lumazine. 5-Amino-6-(1-D-ribitylamino)uracil + L-3,4-Dihydroxybutan-2-one 4-phosphate <=> 6,7-Dimethyl-8-(D-ribityl)lumazine + 2 H2O + Orthophosphate (R04457, EC 2.5.1.78). Catalysed by 6,7-dimethyl-8-ribityllumazine synthase: COS1 (105158830).
7. 6,7-Dimethyl-8-(D-ribityl)lumazine => Riboflavin. 2 6,7-Dimethyl-8-(D-ribityl)lumazine <=> Riboflavin + 5-Amino-6-(1-D-ribitylamino)uracil (R00066, EC 2.5.1.9). Catalysed by riboflavin synthase: 105176808.
8. Riboflavin => FMN. ATP + Riboflavin <=> ADP + FMN (R00549, EC 2.7.1.26). Catalysed by riboflavin kinase / FMN hydrolase: 105157006, 105175460, 105178440.
9. FMN => FAD. ATP + FMN <=> Diphosphate + FAD (R00161, EC 2.7.7.2). Catalysed by FAD synthetase: 105159794.

Reaction sequence 4:
1. D-Fructose 6-phosphate => D-Mannose 6-phosphate. D-Mannose 6-phosphate <=> D-Fructose 6-phosphate (R00772, EC 5.3.1.8). Catalysed by mannose-6-phosphate isomerase: 105176157, 105177936.
2. D-Mannose 6-phosphate <=> D-Mannose 1-phosphate (R01818, EC 5.4.2.8). Catalysed by phosphomannomutase: PMM (105173180).
3. D-Mannose 1-phosphate => GDP-mannose. GTP + D-Mannose 1-phosphate <=> Diphosphate + GDP-mannose (R00885, EC 2.7.7.13). Catalysed by mannose-1-phosphate guanylyltransferase: 105157167, CYT1 (105160944), 105167128, 105168730, 105177180.
4. GDP-mannose <=> GDP-L-galactose (R00889, EC 5.1.3.18). Catalysed by GDP-D-mannose 3', 5'-epimerase: 105158417, 105171617.
5. GDP-L-galactose => beta-L-Galactose 1-phosphate. GDP-L-galactose + D-Mannose 1-phosphate <=> beta-L-Galactose 1-phosphate + GDP-mannose (R07678, EC 2.7.7.69). Catalysed by GDP-L-galactose phosphorylase: 105174892, 105176671, 105177885.
6. beta-L-Galactose 1-phosphate => L-Galactose. beta-L-Galactose 1-phosphate + H2O <=> L-Galactose + Orthophosphate (R07674, EC 3.1.3.93). Catalysed by inositol-phosphate phosphatase / L-galactose 1-phosphate phosphatase: LOC105168029 (105168029), LOC105175262 (105175262).
7. L-Galactose => L-Galactono-1,4-lactone. L-Galactose + NAD+ <=> L-Galactono-1,4-lactone + NADH + H+ (R07675, EC 1.1.1.316). Catalysed by L-galactose dehydrogenase: 105169328.
8. L-Galactono-1,4-lactone => Ascorbate. L-Galactono-1,4-lactone + 2 Ferricytochrome c <=> Ascorbate + 2 Ferrocytochrome c + 2 H+ (R00640, EC 1.3.2.3). Catalysed by L-galactono-1,4-lactone dehydrogenase: GLDH (105159882).

Reaction sequence 5:
1. Phytyl diphosphate + Homogentisate => 2-Methyl-6-phytylquinol. Phytyl diphosphate + Homogentisate <=> 2-Methyl-6-phytylquinol + Diphosphate + CO2 (R07500, EC 2.5.1.115). Catalysed by homogentisate phytyltransferase / homogentisate geranylgeranyltransferase: 105155709, 105162836.
2. 2-Methyl-6-phytylquinol => 2,3-Dimethyl-5-phytylquinol. 2-Methyl-6-phytylquinol + S-Adenosyl-L-methionine <=> 2,3-Dimethyl-5-phytylquinol + S-Adenosyl-L-homocysteine (R07501, EC 2.1.1.295). Catalysed by MPBQ/MSBQ methyltransferase: APG1 (105163320).
3. 2,3-Dimethyl-5-phytylquinol <=> gamma-Tocopherol (R07502, EC 5.5.1.24). Catalysed by tocopherol cyclase: VTE1 (105164753).
4. gamma-Tocopherol => alpha-Tocopherol. S-Adenosyl-L-methionine + gamma-Tocopherol <=> S-Adenosyl-L-homocysteine + alpha-Tocopherol (R07236, EC 2.1.1.95). Catalysed by tocopherol O-methyltransferase: G-TMT (105174312).
5. From the product of step 1: 2-Methyl-6-phytylquinol <=> delta-Tocopherol (R07503, EC 5.5.1.24). Catalysed by tocopherol cyclase: VTE1.
6. delta-Tocopherol => beta-Tocopherol. delta-Tocopherol + S-Adenosyl-L-methionine <=> beta-Tocopherol + S-Adenosyl-L-homocysteine (R07504, EC 2.1.1.95). Catalysed by tocopherol O-methyltransferase: G-TMT.
7. From the substrate of step 1: Geranylgeranyl diphosphate + Homogentisate => 6-Geranylgeranyl-2-methylbenzene-1,4-diol. Geranylgeranyl diphosphate + Homogentisate <=> Diphosphate + 6-Geranylgeranyl-2-methylbenzene-1,4-diol + CO2 (R10708, EC 2.5.1.116). Catalysed by homogentisate phytyltransferase / homogentisate geranylgeranyltransferase: 105155709, 105162836.
8. 6-Geranylgeranyl-2-methylbenzene-1,4-diol => 6-Geranylgeranyl-2,3-dimethylbenzene-1,4-diol. S-Adenosyl-L-methionine + 6-Geranylgeranyl-2-methylbenzene-1,4-diol <=> S-Adenosyl-L-homocysteine + 6-Geranylgeranyl-2,3-dimethylbenzene-1,4-diol (R10710, EC 2.1.1.295). Catalysed by MPBQ/MSBQ methyltransferase: APG1.
9. 6-Geranylgeranyl-2,3-dimethylbenzene-1,4-diol => gamma-Tocotrienol. gamma-Tocotrienol <=> 6-Geranylgeranyl-2,3-dimethylbenzene-1,4-diol (R10624, EC 5.5.1.24). Catalysed by tocopherol cyclase: VTE1.
10. gamma-Tocotrienol => alpha-Tocotrienol. S-Adenosyl-L-methionine + gamma-Tocotrienol <=> S-Adenosyl-L-homocysteine + alpha-Tocotrienol (R10491, EC 2.1.1.95). Catalysed by tocopherol O-methyltransferase: G-TMT.
11. From the product of step 7: 6-Geranylgeranyl-2-methylbenzene-1,4-diol => delta-Tocotrienol. delta-Tocotrienol <=> 6-Geranylgeranyl-2-methylbenzene-1,4-diol (R10623, EC 5.5.1.24). Catalysed by tocopherol cyclase: VTE1.
12. delta-Tocotrienol => beta-Tocotrienol. S-Adenosyl-L-methionine + delta-Tocotrienol <=> S-Adenosyl-L-homocysteine + beta-Tocotrienol (R10492, EC 2.1.1.95). Catalysed by tocopherol O-methyltransferase: G-TMT.

Reaction sequence 6 (genes listed for only part of it):
1. Glycine + NAD+ => ADP-5-ethyl-4-methylthiazole-2-carboxylate. NAD+ + Glycine + [Protein]-L-cysteine <=> ADP-5-ethyl-4-methylthiazole-2-carboxylate + Nicotinamide + [Protein]-dehydroalanine + 3 H2O (R10685, EC 2.4.2.60). Catalysed by cysteine-dependent adenosine diphosphate thiazole synthase: LOC105167970 (105167970), LOC105175375 (105175375).
2. ADP-5-ethyl-4-methylthiazole-2-carboxylate => 2-(2-Carboxy-4-methylthiazol-5-yl)ethyl phosphate. Reaction R10711. No gene is listed for this step.
3. New starting compound: Aminoimidazole ribotide => 4-Amino-2-methyl-5-(phosphooxymethyl)pyrimidine. Aminoimidazole ribotide + S-Adenosyl-L-methionine <=> 4-Amino-2-methyl-5-(phosphooxymethyl)pyrimidine + 5'-Deoxyadenosine + L-Methionine + Formate + CO (R03472, EC 4.1.99.17). Catalysed by phosphomethylpyrimidine synthase: THIC (105156940).
4. 4-Amino-2-methyl-5-(phosphooxymethyl)pyrimidine => 4-Amino-5-hydroxymethyl-2-methylpyrimidine diphosphate. ATP + 4-Amino-2-methyl-5-(phosphooxymethyl)pyrimidine <=> ADP + 4-Amino-5-hydroxymethyl-2-methylpyrimidine diphosphate (R04509, EC 2.7.4.7). Catalysed by hydroxymethylpyrimidine kinase / phosphomethylpyrimidine kinase / thiamine-phosphate diphosphorylase: TH1 (105169120).
5. 4-Amino-5-hydroxymethyl-2-methylpyrimidine diphosphate + 2-(2-Carboxy-4-methylthiazol-5-yl)ethyl phosphate => Thiamin monophosphate. 4-Amino-5-hydroxymethyl-2-methylpyrimidine diphosphate + 2-(2-Carboxy-4-methylthiazol-5-yl)ethyl phosphate <=> Thiamin monophosphate + Diphosphate + CO2 (R10712, EC 2.5.1.3). Catalysed by hydroxymethylpyrimidine kinase / phosphomethylpyrimidine kinase / thiamine-phosphate diphosphorylase: TH1.
6. Thiamin monophosphate => Thiamine. Thiamin monophosphate + H2O <=> Thiamine + Orthophosphate (R02135, EC 3.1.3.100). Catalysed by thiamine phosphate phosphatase / amino-HMP aminohydrolase: 105161159, 110011234.
7. Thiamine => Thiamin diphosphate. ATP + Thiamine <=> AMP + Thiamin diphosphate (R00619, EC 2.7.6.2). Catalysed by thiamine pyrophosphokinase: TPK1 (105163143).

Reaction sequence 7:
1. UMP <=> UDP. ATP + UMP <=> ADP + UDP (R00158, EC 2.7.4.14, 2.7.4.22). Catalysed by uridylate kinase: 105178109; UMP-CMP kinase: 105160583, 105167269, 105173438.
2. UDP <=> UTP. ATP + UDP <=> ADP + UTP (R00156, EC 2.7.4.6). Catalysed by nucleoside-diphosphate kinase: NDPK2 (105158075), NDPK3 (105159148), 105173245, 105179899.
3. UTP => CTP. ATP + UTP + Ammonia <=> ADP + Orthophosphate + CTP (R00571, EC 6.3.4.2). Catalysed by CTP synthase: 105163070, 105175925. Alternatively: ATP + UTP + L-Glutamine + H2O <=> ADP + Orthophosphate + CTP + L-Glutamate (R00573, EC 6.3.4.2). Catalysed by CTP synthase: 105163070, 105175925.
4. CTP <=> CDP. ATP + CDP <=> ADP + CTP (R00570, EC 2.7.4.6). Catalysed by nucleoside-diphosphate kinase: NDPK2, NDPK3, 105173245, 105179899.

Reaction sequence 8:
1. L-Aspartate => Iminoaspartate. L-Aspartate + Oxygen <=> Iminoaspartate + Hydrogen peroxide (R00481, EC 1.4.3.16). Catalysed by L-aspartate oxidase: AO (105177134).
2. Iminoaspartate => Quinolinate. Quinolinate + 2 H2O + Orthophosphate <=> Iminoaspartate + Glycerone phosphate (R04292, EC 2.5.1.72). Catalysed by quinolinate synthase: QS (105157297).
3. Quinolinate => Nicotinate D-ribonucleotide. Nicotinate D-ribonucleotide + Diphosphate + CO2 <=> Quinolinate + 5-Phospho-alpha-D-ribose 1-diphosphate (R03348, EC 2.4.2.19). Catalysed by nicotinate-nucleotide pyrophosphorylase (carboxylating): QPT (105160120).
4. Nicotinate D-ribonucleotide => Deamino-NAD+. ATP + Nicotinate D-ribonucleotide <=> Diphosphate + Deamino-NAD+ (R03005, EC 2.7.7.1, 2.7.7.18). Catalysed by nicotinamide mononucleotide adenylyltransferase: 105160353.
5. Deamino-NAD+ => NAD+. ATP + Deamino-NAD+ + L-Glutamine + H2O <=> AMP + Diphosphate + NAD+ + L-Glutamate (R00257, EC 6.3.5.1). Catalysed by NAD+ synthase (glutamine-hydrolysing): LOC105156028 (105156028), LOC105156295 (105156295).

Reaction sequence 9:
1. Pantothenate => D-4'-Phosphopantothenate. ATP + Pantothenate <=> ADP + D-4'-Phosphopantothenate (R03018, EC 2.7.1.33). Catalysed by type II pantothenate kinase: 105156610, 105168265.
2. D-4'-Phosphopantothenate => (R)-4'-Phosphopantothenoyl-L-cysteine. ATP + D-4'-Phosphopantothenate + L-Cysteine <=> AMP + Diphosphate + (R)-4'-Phosphopantothenoyl-L-cysteine (R04230, EC 6.3.2.51). Catalysed by phosphopantothenate---cysteine ligase (ATP): 105165946.
3. (R)-4'-Phosphopantothenoyl-L-cysteine => Pantetheine 4'-phosphate. (R)-4'-Phosphopantothenoyl-L-cysteine <=> Pantetheine 4'-phosphate + CO2 (R03269, EC 4.1.1.36). Catalysed by phosphopantothenoylcysteine decarboxylase: 105163795, 105163969, 105176139, 105178673.
4. Pantetheine 4'-phosphate => Dephospho-CoA. ATP + Pantetheine 4'-phosphate <=> Diphosphate + Dephospho-CoA (R03035, EC 2.7.7.3). Catalysed by pantetheine-phosphate adenylyltransferase: COAD (105178362).
5. Dephospho-CoA => CoA. ATP + Dephospho-CoA <=> ADP + CoA (R00130, EC 2.7.1.24). Catalysed by dephospho-CoA kinase: ATCOAE (105163156).

Reaction sequence 10:
1. Pimeloyl-[acyl-carrier protein] => 8-Amino-7-oxononanoate. Pimeloyl-[acyl-carrier protein] + L-Alanine <=> 8-Amino-7-oxononanoate + Acyl-carrier protein + CO2 (R10124, EC 2.3.1.47). Catalysed by 8-amino-7-oxononanoate synthase: BIOF (105160626).
2. New starting compound: Pimeloyl-CoA => 8-Amino-7-oxononanoate. Pimeloyl-CoA + L-Alanine <=> 8-Amino-7-oxononanoate + CoA + CO2 (R03210, EC 2.3.1.47). Catalysed by 8-amino-7-oxononanoate synthase: BIOF.
3. 8-Amino-7-oxononanoate => 7,8-Diaminononanoate. S-Adenosyl-L-methionine + 8-Amino-7-oxononanoate <=> S-Adenosyl-4-methylthio-2-oxobutanoate + 7,8-Diaminononanoate (R03231, EC 2.6.1.62). Catalysed by bifunctional dethiobiotin synthetase / spermidine---8-amino-7-oxononanoate transaminase: BIO1 (105155673).
4. 7,8-Diaminononanoate => Dethiobiotin. ATP + 7,8-Diaminononanoate + CO2 <=> ADP + Orthophosphate + Dethiobiotin (R03182, EC 6.3.3.3). Catalysed by bifunctional dethiobiotin synthetase / spermidine---8-amino-7-oxononanoate transaminase: BIO1.
5. Dethiobiotin => Biotin. Dethiobiotin + Sulfur donor + 2 S-Adenosyl-L-methionine + 2 e- + 2 H+ <=> Biotin + 2 L-Methionine + 2 5'-Deoxyadenosine (R01078, EC 2.8.1.6). Catalysed by biotin synthase: BIO2 (105158792).

Reaction sequence 11:
1. GTP => (8S)-3',8-Cyclo-7,8-dihydroguanosine 5'-triphosphate. GTP + S-Adenosyl-L-methionine + Reduced acceptor <=> (8S)-3',8-Cyclo-7,8-dihydroguanosine 5'-triphosphate + 5'-Deoxyadenosine + L-Methionine + Acceptor (R09394, EC 4.1.99.22). Catalysed by GTP 3',8-cyclase: CNX2 (105168520).
2. (8S)-3',8-Cyclo-7,8-dihydroguanosine 5'-triphosphate => Precursor Z. (8S)-3',8-Cyclo-7,8-dihydroguanosine 5'-triphosphate + H2O <=> Precursor Z + Diphosphate (R11372, EC 4.6.1.17). Catalysed by cyclic pyranopterin monophosphate synthase: CNX3 (105173730).
3. Precursor Z => Molybdopterin. Precursor Z + 2 Thiocarboxy-[sulfur-carrier protein] <=> Molybdopterin + 2 Sulfur-carrier protein (R09395, EC 2.8.1.12). Catalysed by molybdopterin synthase catalytic subunit: 105170980.
4. Molybdopterin => Adenylated molybdopterin. ATP + Molybdopterin <=> Diphosphate + Adenylated molybdopterin (R09726, EC 2.7.7.75). Catalysed by gephyrin: B73 (105170977).
5. Adenylated molybdopterin => Molybdoenzyme molybdenum cofactor. Adenylated molybdopterin + Molybdate <=> Molybdoenzyme molybdenum cofactor + AMP + H2O (R09735, EC 2.10.1.1). Catalysed by gephyrin: B73.

Reaction sequence 12:
1. IMP => N6-(1,2-Dicarboxyethyl)-AMP. GTP + IMP + L-Aspartate <=> GDP + Orthophosphate + N6-(1,2-Dicarboxyethyl)-AMP (R01135, EC 6.3.4.4). Catalysed by adenylosuccinate synthase: ADSS (105159732), 105162531.
2. N6-(1,2-Dicarboxyethyl)-AMP => AMP. N6-(1,2-Dicarboxyethyl)-AMP <=> Fumarate + AMP (R01083, EC 4.3.2.2). Catalysed by adenylosuccinate lyase: 105157395.
3. AMP => ADP. ATP + AMP <=> 2 ADP (R00127, EC 2.7.4.3). Catalysed by adenylate kinase: 105161128, 105161416, 105162281, 105166265, 105174371, AMK2 (105175811), 105177411; adenylate kinase: AAK6 (105170329).
4. ADP => ATP. ATP + NDP <=> ADP + Nucleoside triphosphate (R00331, EC 2.7.4.6). Catalysed by nucleoside-diphosphate kinase: NDPK2, NDPK3, 105173245, 105179899.

Reaction sequence 13:
1. Octanoyl-[acp] => [Lipoyl-carrier protein E2]-N6-octanoyl-L-lysine. Octanoyl-[acp] + Lipoyl-carrier protein E2 <=> [Lipoyl-carrier protein E2]-N6-octanoyl-L-lysine + Acyl-carrier protein (R12427, EC 2.3.1.181). Catalysed by lipoyl(octanoyl) transferase: 105159197, 105166198.
2. [Lipoyl-carrier protein E2]-N6-octanoyl-L-lysine => Enzyme N6-(dihydrolipoyl)lysine. [Lipoyl-carrier protein E2]-N6-octanoyl-L-lysine + [Fe-S] cluster scaffold protein carrying a [4Fe-4S]2+ cluster + 2 S-Adenosyl-L-methionine + 2 Reduced [2Fe-2S] ferredoxin + 8 H+ <=> Enzyme N6-(dihydrolipoyl)lysine + [Fe-S] cluster scaffold protein + 2 Hydrogen sulfide + 4 Fe2+ + 2 L-Methionine + 2 5'-Deoxyadenosine + 2 Oxidized [2Fe-2S] ferredoxin (R12423, EC 2.8.1.8). Catalysed by lipoyl synthase: 105156140, 105157355.
3. From the substrate of step 1: Octanoyl-[acp] => [Glycine cleavage system H]-N6-octanoyl-L-lysine. Octanoyl-[acp] + Glycine cleavage system H <=> [Glycine cleavage system H]-N6-octanoyl-L-lysine + Acyl-carrier protein (R12428, EC 2.3.1.181). Catalysed by lipoyl(octanoyl) transferase: 105159197, 105166198; lipoyl(octanoyl) transferase 2: LIP2 (105167073).
4. [Glycine cleavage system H]-N6-octanoyl-L-lysine => Dihydrolipoylprotein. [Glycine cleavage system H]-N6-octanoyl-L-lysine + [Fe-S] cluster scaffold protein carrying a [4Fe-4S]2+ cluster + 2 S-Adenosyl-L-methionine + 2 Reduced [2Fe-2S] ferredoxin + 8 H+ <=> Dihydrolipoylprotein + [Fe-S] cluster scaffold protein + 2 Hydrogen sulfide + 4 Fe2+ + 2 L-Methionine + 2 5'-Deoxyadenosine + 2 Oxidized [2Fe-2S] ferredoxin (R12424, EC 2.8.1.8). Catalysed by lipoyl synthase: 105156140, 105157355.

Reaction sequence 14:
1. L-Glutamate => gamma-L-Glutamyl-L-cysteine. ATP + L-Glutamate + L-Cysteine <=> ADP + Orthophosphate + gamma-L-Glutamyl-L-cysteine (R00894, EC 6.3.2.2). Catalysed by glutamate---cysteine ligase: 105157843, 105164094.
2. gamma-L-Glutamyl-L-cysteine => Glutathione. ATP + gamma-L-Glutamyl-L-cysteine + Glycine <=> ADP + Orthophosphate + Glutathione (R00497, EC 6.3.2.3). Catalysed by glutathione synthase: GSH2 (105166553).

Reaction sequence 15:
1. Homogentisate + all-trans-Nonaprenyl diphosphate => 2-Methyl-6-solanyl-1,4-benzoquinol. Homogentisate + all-trans-Nonaprenyl diphosphate <=> 2-Methyl-6-solanyl-1,4-benzoquinol + Diphosphate + CO2 (R08782, EC 2.5.1.117). Catalysed by homogentisate solanesyltransferase: 105159639.

The pathway described above: Biosynthesis of cofactors - Sesamum indicum (sesame)
KEGG pathway sind01240
Class: Pathway map
